Pathway: Fatty acid biosynthesis - Alcaligenes faecalis JQ135
KEGG pathway afq00061
Organism: Alcaligenes faecalis JQ135 (Prokaryotes > Bacteria > Betaproteobacteria > Alcaligenes)
Projected from a reference pathway through KEGG orthologs, so not all of it need apply to this organism.
Class: Metabolism > Lipid metabolism

Fatty acid biosynthesis, elongation (module M00083, complete in this genome)
(1) Acetyl-[acyl-carrier protein] + Malonyl-[acyl-carrier protein] => Acetoacetyl-[acp]. Acetyl-[acyl-carrier protein] + Malonyl-[acyl-carrier protein] <=> Acetoacetyl-[acp] + CO2 + Acyl-carrier protein (R04355, EC 2.3.1.179). Catalysed by 3-oxoacyl-[acyl-carrier-protein] synthase II: fabF (AFA_13110).
(2) Acetoacetyl-[acp] <=> (3R)-3-Hydroxybutanoyl-[acyl-carrier protein]. (3R)-3-Hydroxybutanoyl-[acyl-carrier protein] + NADP+ <=> Acetoacetyl-[acp] + NADPH + H+ (R04533, EC 1.1.1.100). Catalysed by 3-oxoacyl-[acyl-carrier protein] reductase: AFA_00325, fabG (AFA_03415), AFA_05295, AFA_06550, AFA_09120, AFA_10360, fabG (AFA_13120), AFA_17420.
(3) (3R)-3-Hydroxybutanoyl-[acyl-carrier protein] <=> But-2-enoyl-[acyl-carrier protein]. (3R)-3-Hydroxybutanoyl-[acyl-carrier protein] <=> But-2-enoyl-[acyl-carrier protein] + H2O (R04428, EC 4.2.1.59). Catalysed by 3-hydroxyacyl-[acyl-carrier-protein] dehydratase: fabZ (AFA_10170).
(4) But-2-enoyl-[acyl-carrier protein] <=> Butyryl-[acp]. Butyryl-[acp] + NAD+ <=> But-2-enoyl-[acyl-carrier protein] + NADH + H+ (R04429, EC 1.3.1.9). Catalysed by enoyl-[acyl-carrier protein] reductase I: AFA_15225. Alternatively: Butyryl-[acp] + NADP+ <=> But-2-enoyl-[acyl-carrier protein] + NADPH + H+ (R04430, EC 1.3.1.10). Catalysed by enoyl-[acyl-carrier protein] reductase I: AFA_15225.
(5) Butyryl-[acp] + Malonyl-[acyl-carrier protein] => 3-Oxohexanoyl-[acp]. Butyryl-[acp] + Malonyl-[acyl-carrier protein] <=> 3-Oxohexanoyl-[acp] + CO2 + Acyl-carrier protein (R04952, EC 2.3.1.179). Catalysed by 3-oxoacyl-[acyl-carrier-protein] synthase II: fabF.
(6) 3-Oxohexanoyl-[acp] <=> (3R)-3-Hydroxyhexanoyl-[acyl-carrier protein]. (3R)-3-Hydroxyhexanoyl-[acyl-carrier protein] + NADP+ <=> 3-Oxohexanoyl-[acp] + NADPH + H+ (R04953, EC 1.1.1.100). Catalysed by 3-oxoacyl-[acyl-carrier protein] reductase: AFA_00325, fabG, AFA_05295, AFA_06550, AFA_09120, AFA_10360, AFA_17420.
(7) (3R)-3-Hydroxyhexanoyl-[acyl-carrier protein] <=> trans-Hex-2-enoyl-[acp]. (3R)-3-Hydroxyhexanoyl-[acyl-carrier protein] <=> trans-Hex-2-enoyl-[acp] + H2O (R04954, EC 4.2.1.59). Catalysed by 3-hydroxyacyl-[acyl-carrier-protein] dehydratase: fabZ.
(8) trans-Hex-2-enoyl-[acp] <=> Hexanoyl-[acp]. Hexanoyl-[acp] + NAD+ <=> trans-Hex-2-enoyl-[acp] + NADH + H+ (R04955, EC 1.3.1.9). Catalysed by enoyl-[acyl-carrier protein] reductase I: AFA_15225. Alternatively: Hexanoyl-[acp] + NADP+ <=> trans-Hex-2-enoyl-[acp] + NADPH + H+ (R04956, EC 1.3.1.10). Catalysed by enoyl-[acyl-carrier protein] reductase I: AFA_15225.
(9) Hexanoyl-[acp] + Malonyl-[acyl-carrier protein] => 3-Oxooctanoyl-[acp]. Hexanoyl-[acp] + Malonyl-[acyl-carrier protein] <=> 3-Oxooctanoyl-[acp] + CO2 + Acyl-carrier protein (R04957, EC 2.3.1.179). Catalysed by 3-oxoacyl-[acyl-carrier-protein] synthase II: fabF.
(10) 3-Oxooctanoyl-[acp] <=> (3R)-3-Hydroxyoctanoyl-[acyl-carrier protein]. (3R)-3-Hydroxyoctanoyl-[acyl-carrier protein] + NADP+ <=> 3-Oxooctanoyl-[acp] + NADPH + H+ (R04536, EC 1.1.1.100). Catalysed by 3-oxoacyl-[acyl-carrier protein] reductase: AFA_00325, fabG, AFA_05295, AFA_06550, AFA_09120, AFA_10360, AFA_17420.
(11) (3R)-3-Hydroxyoctanoyl-[acyl-carrier protein] <=> trans-Oct-2-enoyl-[acp]. (3R)-3-Hydroxyoctanoyl-[acyl-carrier protein] <=> trans-Oct-2-enoyl-[acp] + H2O (R04537, EC 4.2.1.59). Catalysed by 3-hydroxyacyl-[acyl-carrier-protein] dehydratase: fabZ.
(12) trans-Oct-2-enoyl-[acp] <=> Octanoyl-[acp]. Octanoyl-[acp] + NAD+ <=> trans-Oct-2-enoyl-[acp] + NADH + H+ (R04958, EC 1.3.1.9). Catalysed by enoyl-[acyl-carrier protein] reductase I: AFA_15225. Alternatively: Octanoyl-[acp] + NADP+ <=> trans-Oct-2-enoyl-[acp] + NADPH + H+ (R04959, EC 1.3.1.10). Catalysed by enoyl-[acyl-carrier protein] reductase I: AFA_15225.
(13) Octanoyl-[acp] + Malonyl-[acyl-carrier protein] => 3-Oxodecanoyl-[acp]. Octanoyl-[acp] + Malonyl-[acyl-carrier protein] <=> 3-Oxodecanoyl-[acp] + CO2 + Acyl-carrier protein (R04960, EC 2.3.1.179). Catalysed by 3-oxoacyl-[acyl-carrier-protein] synthase II: fabF.
(14) 3-Oxodecanoyl-[acp] <=> (3R)-3-Hydroxydecanoyl-[acyl-carrier protein]. (3R)-3-Hydroxydecanoyl-[acyl-carrier protein] + NADP+ <=> 3-Oxodecanoyl-[acp] + NADPH (R04534, EC 1.1.1.100). Catalysed by 3-oxoacyl-[acyl-carrier protein] reductase: AFA_00325, fabG, AFA_05295, AFA_06550, AFA_09120, AFA_10360, AFA_17420.
(15) (3R)-3-Hydroxydecanoyl-[acyl-carrier protein] <=> trans-Dec-2-enoyl-[acp]. (3R)-3-Hydroxydecanoyl-[acyl-carrier protein] <=> trans-Dec-2-enoyl-[acp] + H2O (R04535, EC 4.2.1.59). Catalysed by 3-hydroxyacyl-[acyl-carrier-protein] dehydratase: fabZ.
(16) trans-Dec-2-enoyl-[acp] <=> Decanoyl-[acp]. Decanoyl-[acp] + NAD+ <=> trans-Dec-2-enoyl-[acp] + NADH + H+ (R04961, EC 1.3.1.9). Catalysed by enoyl-[acyl-carrier protein] reductase I: AFA_15225. Alternatively: Decanoyl-[acp] + NADP+ <=> trans-Dec-2-enoyl-[acp] + NADPH + H+ (R04962, EC 1.3.1.10). Catalysed by enoyl-[acyl-carrier protein] reductase I: AFA_15225.
(17) Decanoyl-[acp] + Malonyl-[acyl-carrier protein] => 3-Oxododecanoyl-[acp]. Decanoyl-[acp] + Malonyl-[acyl-carrier protein] <=> 3-Oxododecanoyl-[acp] + CO2 + Acyl-carrier protein (R04963, EC 2.3.1.179). Catalysed by 3-oxoacyl-[acyl-carrier-protein] synthase II: fabF.
(18) 3-Oxododecanoyl-[acp] <=> (3R)-3-Hydroxydodecanoyl-[acyl-carrier protein]. (3R)-3-Hydroxydodecanoyl-[acyl-carrier protein] + NADP+ <=> 3-Oxododecanoyl-[acp] + NADPH + H+ (R04964, EC 1.1.1.100). Catalysed by 3-oxoacyl-[acyl-carrier protein] reductase: AFA_00325, fabG, AFA_05295, AFA_06550, AFA_09120, AFA_10360, AFA_17420.
(19) (3R)-3-Hydroxydodecanoyl-[acyl-carrier protein] <=> trans-Dodec-2-enoyl-[acp]. (3R)-3-Hydroxydodecanoyl-[acyl-carrier protein] <=> trans-Dodec-2-enoyl-[acp] + H2O (R04965, EC 4.2.1.59). Catalysed by 3-hydroxyacyl-[acyl-carrier-protein] dehydratase: fabZ.
(20) trans-Dodec-2-enoyl-[acp] <=> Dodecanoyl-[acyl-carrier protein]. Dodecanoyl-[acyl-carrier protein] + NAD+ <=> trans-Dodec-2-enoyl-[acp] + NADH + H+ (R04724, EC 1.3.1.9). Catalysed by enoyl-[acyl-carrier protein] reductase I: AFA_15225. Alternatively: Dodecanoyl-[acyl-carrier protein] + NADP+ <=> trans-Dodec-2-enoyl-[acp] + NADPH + H+ (R04725, EC 1.3.1.10). Catalysed by enoyl-[acyl-carrier protein] reductase I: AFA_15225.
(21) Dodecanoyl-[acyl-carrier protein] + Malonyl-[acyl-carrier protein] => 3-Oxotetradecanoyl-[acp]. Dodecanoyl-[acyl-carrier protein] + Malonyl-[acyl-carrier protein] <=> 3-Oxotetradecanoyl-[acp] + CO2 + Acyl-carrier protein (R04726, EC 2.3.1.179). Catalysed by 3-oxoacyl-[acyl-carrier-protein] synthase II: fabF.
(22) 3-Oxotetradecanoyl-[acp] <=> (3R)-3-Hydroxytetradecanoyl-[acyl-carrier protein]. (3R)-3-Hydroxytetradecanoyl-[acyl-carrier protein] + NADP+ <=> 3-Oxotetradecanoyl-[acp] + NADPH + H+ (R04566, EC 1.1.1.100). Catalysed by 3-oxoacyl-[acyl-carrier protein] reductase: AFA_00325, fabG, AFA_05295, AFA_06550, AFA_09120, AFA_10360, AFA_17420.
(23) (3R)-3-Hydroxytetradecanoyl-[acyl-carrier protein] <=> trans-Tetradec-2-enoyl-[acp]. (3R)-3-Hydroxytetradecanoyl-[acyl-carrier protein] <=> trans-Tetradec-2-enoyl-[acp] + H2O (R04568, EC 4.2.1.59). Catalysed by 3-hydroxyacyl-[acyl-carrier-protein] dehydratase: fabZ.
(24) trans-Tetradec-2-enoyl-[acp] <=> Tetradecanoyl-[acp]. Tetradecanoyl-[acp] + NAD+ <=> trans-Tetradec-2-enoyl-[acp] + NADH + H+ (R04966, EC 1.3.1.9). Catalysed by enoyl-[acyl-carrier protein] reductase I: AFA_15225. Alternatively: Tetradecanoyl-[acp] + NADP+ <=> trans-Tetradec-2-enoyl-[acp] + NADPH + H+ (R04967, EC 1.3.1.10). Catalysed by enoyl-[acyl-carrier protein] reductase I: AFA_15225.
(25) Tetradecanoyl-[acp] + Malonyl-[acyl-carrier protein] => 3-Oxohexadecanoyl-[acp]. Tetradecanoyl-[acp] + Malonyl-[acyl-carrier protein] <=> 3-Oxohexadecanoyl-[acp] + CO2 + Acyl-carrier protein (R04968, EC 2.3.1.179). Catalysed by 3-oxoacyl-[acyl-carrier-protein] synthase II: fabF.
(26) 3-Oxohexadecanoyl-[acp] <=> (3R)-3-Hydroxypalmitoyl-[acyl-carrier protein]. (3R)-3-Hydroxypalmitoyl-[acyl-carrier protein] + NADP+ <=> 3-Oxohexadecanoyl-[acp] + NADPH + H+ (R04543, EC 1.1.1.100). Catalysed by 3-oxoacyl-[acyl-carrier protein] reductase: AFA_00325, fabG, AFA_05295, AFA_06550, AFA_09120, AFA_10360, AFA_17420.
(27) (3R)-3-Hydroxypalmitoyl-[acyl-carrier protein] <=> trans-Hexadec-2-enoyl-[acp]. (3R)-3-Hydroxypalmitoyl-[acyl-carrier protein] <=> trans-Hexadec-2-enoyl-[acp] + H2O (R04544, EC 4.2.1.59). Catalysed by 3-hydroxyacyl-[acyl-carrier-protein] dehydratase: fabZ.
(28) trans-Hexadec-2-enoyl-[acp] <=> Hexadecanoyl-[acp]. Hexadecanoyl-[acp] + NAD+ <=> trans-Hexadec-2-enoyl-[acp] + NADH + H+ (R04969, EC 1.3.1.9). Catalysed by enoyl-[acyl-carrier protein] reductase I: AFA_15225. Alternatively: Hexadecanoyl-[acp] + NADP+ <=> trans-Hexadec-2-enoyl-[acp] + NADPH + H+ (R04970, EC 1.3.1.10). Catalysed by enoyl-[acyl-carrier protein] reductase I: AFA_15225.

Fatty acid biosynthesis, initiation (module M00082, complete in this genome)
(1) Acetyl-CoA <=> Malonyl-CoA. ATP + Acetyl-CoA + HCO3- <=> ADP + Orthophosphate + Malonyl-CoA (R00742, EC 6.4.1.2). Catalysed by acetyl-CoA carboxylase, biotin carboxylase subunit: accC (AFA_15655); acetyl-CoA carboxylase carboxyl transferase subunit alpha: AFA_04565; acetyl-CoA carboxylase carboxyl transferase subunit beta: AFA_13190; acetyl-CoA carboxylase biotin carboxyl carrier protein: accB (AFA_15660).
(2) Malonyl-CoA => Malonyl-[acyl-carrier protein]. Malonyl-CoA + Acyl-carrier protein <=> CoA + Malonyl-[acyl-carrier protein] (R01626, EC 2.3.1.39). Catalysed by [acyl-carrier-protein] S-malonyltransferase: AFA_04470, fabD (AFA_13125).
(3) From the substrate of step 1: Acetyl-CoA => Acetyl-[acyl-carrier protein]. Reaction R01624. No gene is listed for this step.
(4) Acetyl-[acyl-carrier protein] + Malonyl-[acyl-carrier protein] => Acetoacetyl-[acp]. Reaction R04355 (fabF), as in step 1 of module M00083.
  Alternative to steps 3-4: Acetyl-CoA + Malonyl-[acyl-carrier protein] => Acetoacetyl-[acp]. Acetyl-CoA + Malonyl-[acyl-carrier protein] <=> Acetoacetyl-[acp] + CoA + CO2 (R10707, EC 2.3.1.180). Catalysed by 3-oxoacyl-[acyl-carrier-protein] synthase III: AFA_01585, AFA_13130.

Further reactions
  Hexadecanoic acid => Palmitoyl-CoA. ATP + Hexadecanoic acid + CoA <=> AMP + Palmitoyl-CoA + Diphosphate (R01280, EC 6.2.1.3). Catalysed by long-chain-fatty-acid---CoA ligase: AFA_01085, AFA_03740, AFA_18185.
  Acyl-[acyl-carrier protein] + Malonyl-[acyl-carrier protein] => 3-Oxoacyl-[acyl-carrier protein]. Acyl-[acyl-carrier protein] + Malonyl-[acyl-carrier protein] <=> 3-Oxoacyl-[acyl-carrier protein] + CO2 + Acyl-carrier protein (R02768, EC 2.3.1.179). Catalysed by 3-oxoacyl-[acyl-carrier-protein] synthase II: fabF.
  3-Oxoacyl-[acyl-carrier protein] <=> (3R)-3-Hydroxyacyl-[acyl-carrier protein]. (3R)-3-Hydroxyacyl-[acyl-carrier protein] + NADP+ <=> 3-Oxoacyl-[acyl-carrier protein] + NADPH + H+ (R02767, EC 1.1.1.100). Catalysed by 3-oxoacyl-[acyl-carrier protein] reductase: AFA_00325, fabG, AFA_05295, AFA_06550, AFA_09120, AFA_10360, AFA_17420.
  (3R)-3-Hydroxyacyl-[acyl-carrier protein] <=> trans-2,3-Dehydroacyl-[acyl-carrier protein]. (3R)-3-Hydroxyacyl-[acyl-carrier protein] <=> trans-2,3-Dehydroacyl-[acyl-carrier protein] + H2O (R10208, EC 4.2.1.59). Catalysed by 3-hydroxyacyl-[acyl-carrier-protein] dehydratase: fabZ.
  trans-2,3-Dehydroacyl-[acyl-carrier protein] <=> Acyl-[acyl-carrier protein]. Acyl-[acyl-carrier protein] + NAD+ <=> trans-2,3-Dehydroacyl-[acyl-carrier protein] + NADH + H+ (R01403, EC 1.3.1.9). Catalysed by enoyl-[acyl-carrier protein] reductase I: AFA_15225.
  trans-2,3-Dehydroacyl-[acyl-carrier protein] <=> Acyl-[acyl-carrier protein]. Acyl-[acyl-carrier protein] + NADP+ <=> trans-2,3-Dehydroacyl-[acyl-carrier protein] + NADPH + H+ (R01404, EC 1.3.1.10). Catalysed by enoyl-[acyl-carrier protein] reductase I: AFA_15225.
  Hexadecanoyl-[acp] + Malonyl-[acyl-carrier protein] => 3-Oxostearoyl-[acp]. Hexadecanoyl-[acp] + Malonyl-[acyl-carrier protein] <=> 3-Oxostearoyl-[acp] + Acyl-carrier protein + CO2 (R07762, EC 2.3.1.179). Catalysed by 3-oxoacyl-[acyl-carrier-protein] synthase II: fabF.
  3-Oxostearoyl-[acp] <=> (3R)-3-Hydroxyoctadecanoyl-[acyl-carrier protein]. 3-Oxostearoyl-[acp] + NADPH + H+ <=> (3R)-3-Hydroxyoctadecanoyl-[acyl-carrier protein] + NADP+ (R07763, EC 1.1.1.100). Catalysed by 3-oxoacyl-[acyl-carrier protein] reductase: AFA_00325, fabG, AFA_05295, AFA_06550, AFA_09120, AFA_10360, AFA_17420.
  (3R)-3-Hydroxyoctadecanoyl-[acyl-carrier protein] <=> (2E)-Octadecenoyl-[acp]. (3R)-3-Hydroxyoctadecanoyl-[acyl-carrier protein] <=> (2E)-Octadecenoyl-[acp] + H2O (R07764, EC 2.3.1.-, 4.2.1.-). Catalysed by 3-hydroxyacyl-[acyl-carrier-protein] dehydratase: fabZ.
  (2E)-Octadecenoyl-[acp] <=> Octadecanoyl-[acyl-carrier protein]. (2E)-Octadecenoyl-[acp] + NADH + H+ <=> Octadecanoyl-[acyl-carrier protein] + NAD+ (R07765, EC 1.3.1.9). Catalysed by enoyl-[acyl-carrier protein] reductase I: AFA_15225.
  Long-chain fatty acid => Long-chain acyl-CoA. ATP + Long-chain fatty acid + CoA <=> AMP + Diphosphate + Long-chain acyl-CoA (R00390, EC 6.2.1.3). Catalysed by long-chain-fatty-acid---CoA ligase: AFA_01085, AFA_03740, AFA_18185.

Other genes on the map
  AFA_13115: acyl carrier protein [K02078]

Modules complete in this genome
  beta-Oxidation, acyl-CoA synthesis (M00086)
  Fatty acid biosynthesis, initiation (M00082)
  Fatty acid biosynthesis, elongation (M00083)
